Cardiolipin Biosynthesis CL(18:1(9Z)/18:2(9Z,12Z)/20:4(5Z,8Z,11Z,14Z)/20:3(11Z,14Z,17Z)) (SMP0292336)

Organism: Mus musculus
Category: Metabolite Pathway / Metabolic

Description
Cardiolipin (CL) is an important component of the inner mitochondrial membrane where it constitutes about 20% of the total lipid composition. It is essential for the optimal function of numerous enzymes that are involved in mitochondrial energy metabolism (Wikipedia). Cardiolipin biosynthesis occurs mainly in the mitochondria, but there also exists an alternative synthesis route for CDP-diacylglycerol that takes place in the endoplasmic reticulum. This second route may supplement this pathway. All membrane-localized enzymes are coloured dark green in the image. First, dihydroxyacetone phosphate (or glycerone phosphate) from glycolysis is used by the cytosolic enzyme glycerol-3-phosphate dehydrogenase [NAD(+)] to synthesize sn-glycerol 3-phosphate. Second, the mitochondrial outer membrane enzyme glycerol-3-phosphate acyltransferase esterifies an acyl-group to the sn-1 position of sn-glycerol 3-phosphate to form 1-acyl-sn-glycerol 3-phosphate (lysophosphatidic acid or LPA). Third, the enzyme 1-acyl-sn-glycerol-3-phosphate acyltransferase converts LPA into phosphatidic acid (PA or 1,2-diacyl-sn-glycerol 3-phosphate) by esterifying an acyl-group to the sn-2 position of the glycerol backbone. PA is then transferred to the inner mitochondrial membrane to continue cardiolipin synthesis. Fourth, magnesium-dependent phosphatidate cytidylyltransferase catalyzes the conversion of PA into CDP-diacylglycerol. Fifth, CDP-diacylglycerol--glycerol-3-phosphate 3-phosphatidyltransferase synthesizes phosphatidylglycerophosphate (PGP). Sixth, phosphatidylglycerophosphatase and protein-tyrosine phosphatase dephosphorylates PGP to form phosphatidylglycerol (PG). Last, cardiolipin synthase catalyzes the synthesis of cardiolipin by transferring a phosphatidyl group from a second CDP-diacylglycerol to PG. It requires a divalent metal cation cofactor.

Reactions among these elements
1. Dihydroxyacetone phosphate + NADH => Glycerol 3-phosphate + NAD; catalyst: Glycerol-3-phosphate dehydrogenase [NAD(+)], cytoplasmic (Gpd1)
2. Oleoyl-CoA + Glycerol 3-phosphate => Coenzyme A + LysoPA(18:1(9Z)/0:0); catalyst: Glycerol-3-phosphate acyltransferase (Gpam), glycerol-3-phosphate acyltransferase
3. LysoPA(18:1(9Z)/0:0) + Linoleoyl-CoA => PA(18:1(9Z)/18:2(9Z,12Z)) + Coenzyme A; catalyst: 1-Acyl-sn-glycerol-3-phosphate acyltransferase epsilon (Agpat5)
4. Cytidine triphosphate + PA(18:1(9Z)/18:2(9Z,12Z)) => Pyrophosphate + CDP-DG(18:1(9Z)/18:2(9Z,12Z)); catalyst: Phosphatidate cytidylyltransferase 2 (Cds2)
5. CDP-DG(18:1(9Z)/18:2(9Z,12Z)) + Glycerol 3-phosphate => PGP(18:1(9Z)/18:2(9Z,12Z)) + Cytidine monophosphate; catalyst: CDP-diacylglycerol--glycerol-3-phosphate 3-phosphatidyltransferase, mitochondrial (Pgs1)

Proteins
Glycerol-3-phosphate dehydrogenase [NAD(+)], cytoplasmic (Gpd1, P13707); Glycerol-3-phosphate dehydrogenase [NAD(+)], cytoplasmic (Gpd1, Q5DTS5); 1-Acyl-sn-glycerol-3-phosphate acyltransferase epsilon (Agpat5, Q9D1E8); 1-acyl-sn-glycerol-3-phosphate acyltransferase epsilon (Agpat5, Q8CGN6); Phosphatidate cytidylyltransferase 2 (Cds2, Q99L43); Phosphatidate cytidylyltransferase 2 (Cds2, Q6NSU1); CDP-diacylglycerol--glycerol-3-phosphate 3-phosphatidyltransferase, mitochondrial (Pgs1, Q8BHF7); CDP-diacylglycerol--glycerol-3-phosphate 3-phosphatidyltransferase, mitochondrial (Pgs1, Q8R4R7); Phosphatidylglycerophosphatase and protein-tyrosine phosphatase 1 (Ptpmt1, Q66GT5); Phosphatidylglycerophosphatase and protein-tyrosine phosphatase 1 (Ptpmt1, Q9D622); Glycerol-3-phosphate acyltransferase; Cardiolipin synthase

Genes in the diagram
Gpam, Crls1

Metabolites
CDP-DG(18:1(9Z)/18:2(9Z,12Z)); Coenzyme A; Cytidine monophosphate; Cytidine triphosphate; Dihydroxyacetone phosphate; Glycerol 3-phosphate; Hydrogen Ion; Linoleoyl-CoA; LysoPA(18:1(9Z)/0:0); NAD; NADH; Oleoyl-CoA; PA(18:1(9Z)/18:2(9Z,12Z)); PG(16:0/16:0); PGP(18:1(9Z)/18:2(9Z,12Z)); Phosphate; Pyrophosphate; Water

References
PMID 3027100, PMID 3755721, PMID 3015943, PMID 1721057, PMID 16682971, PMID 16141072